Lysine biosynthesis in Lacticaseibacillus rhamnosus
Subsystem of Lactobacillus rhamnosus strain Lr053 (Tjmoutinho/Lactobacillus), a genome-scale metabolic model of Lacticaseibacillus rhamnosus. It holds 8 reactions and 9 genes.
The model file names no subsystems; reactions are grouped by the subsystem or pathway that their identifiers have in BiGG, VMH, KEGG or MetaCyc, so a group may be only a fragment of its pathway.

1. Acetyl-L,L-diaminopimelate aminotransferase, EC 2.6.1.-
   2-Oxoglutarate + N-acetyl-LL-2,6-diaminopimelate <-> L-Glutamate + L-2-Acetamido-6-oxopimelate  (cytosol)
   Genes: 47715__SBML_DOT`SBML_DOT__peg_._1108 or 47715__SBML_DOT`SBML_DOT__peg_._1589 or 47715__SBML_DOT`SBML_DOT__peg_._3261

2. Acetyl-CoA:L-2,3,4,5-tetrahydrodipicolinate N2-acetyltransferase, EC 2.3.1.89
   H2O + Acetyl-CoA + tetrahydrodipicolinate <-> CoA + L-2-Acetamido-6-oxopimelate  (cytosol)
   Genes: 47715__SBML_DOT`SBML_DOT__peg_._3518

3. N6-Acetyl-LL-2,6-diaminoheptanedioate amidohydrolase, EC 3.5.1.47
   H2O + N-acetyl-LL-2,6-diaminopimelate <-> Acetate + LL-2,6-Diaminopimelate  (cytosol)
   Genes: 47715__SBML_DOT`SBML_DOT__peg_._359

4. LL-2,6-Diaminoheptanedioate 2-epimerase, EC 5.1.1.7
   LL-2,6-Diaminopimelate <-> meso-2,6-Diaminopimelate  (cytosol)
   Genes: 47715__SBML_DOT`SBML_DOT__peg_._3023 or 47715__SBML_DOT`SBML_DOT__peg_._3696

5. meso-2,6-diaminoheptanedioate carboxy-lyase (L-lysine-forming), EC 4.1.1.20
   H+ + meso-2,6-Diaminopimelate <-> CO2 + L-Lysine  (cytosol)
   Genes: 47715__SBML_DOT`SBML_DOT__peg_._2574 or 47715__SBML_DOT`SBML_DOT__peg_._3517

6. UDP-N-acetylmuramoyl-L-alanyl-D-glutamate:(L)-meso-2,6-diaminoheptanedioate gamma-ligase (ADP-forming), EC 6.3.2.13
   ATP + meso-2,6-Diaminopimelate + UDP-N-acetylmuramoyl-L-alanyl-D-glutamate -> ADP + Phosphate + H+ + UDP-N-acetylmuramoyl-L-alanyl-D-gamma-glutamyl-meso-2-6-diaminopimelate  (cytosol)

7. UDP-N-acetylmuramoyl-L-alanyl-D-glutamyl-meso-2,6-diaminoheptanedioate:D-alanyl-D-alanine ligase(ADP-forming), EC 6.3.2.10, 6.3.2.15
   ATP + Ala-Ala + UDP-N-acetylmuramoyl-L-alanyl-D-gamma-glutamyl-meso-2-6-diaminopimelate -> ADP + Phosphate + H+ + UDP-N-acetylmuramoyl-L-alanyl-D-glutamyl-6-carboxy-L-lysyl-D-alanyl- D-alanine  (cytosol)

8. rxn03012, EC 3.5.99.-
   L-2-Amino-6-oxopimelate -> H2O + H+ + tetrahydrodipicolinate  (cytosol)

Genes: 47715__SBML_DOT`SBML_DOT__peg_._1108, 47715__SBML_DOT`SBML_DOT__peg_._1589, 47715__SBML_DOT`SBML_DOT__peg_._3261, 47715__SBML_DOT`SBML_DOT__peg_._3518, 47715__SBML_DOT`SBML_DOT__peg_._3023, 47715__SBML_DOT`SBML_DOT__peg_._3696, 47715__SBML_DOT`SBML_DOT__peg_._359, 47715__SBML_DOT`SBML_DOT__peg_._2574, 47715__SBML_DOT`SBML_DOT__peg_._3517